682148.3 (emmamglass/Gardnerella_Pangenome): Methane metabolism
Organism: Gardnerella vaginalis 5-1
3 reactions and 3 genes.
The model file names no subsystems; reactions are grouped by the subsystem or pathway that their identifiers have in BiGG, VMH, KEGG or MetaCyc, so a group may be only a fragment of its pathway.
The model names genes by KEGG entries, such as emt:CPZ25_004365. These are probably homologs, not this organism's own genes.

1. 5,10-methylenetetrahydromethanopterin:glycine hydroxymethyltransferase (rxn15964_c), EC 2.1.2.-, 2.1.2.1
   H4MPT + L-Serine ⇌ 5,10-Methylenetetrahydromethanopterin + H2O + Glycine  (cytosol)
   Genes: emt:CPZ25_004365

2. carbon-monoxide,water:ferredoxin oxidoreductase (rxn33380_c), EC 1.2.7.4
   CO2 + 3 H+ + Reducedferredoxin ⇌ CO + H2O + Oxidizedferredoxin  (cytosol)
   Genes: cthm:CFE_0172

3. Fructose-Bisphosphate Aldolase, Putative (rxn31335_c), EC 4.1.2.13
   Glycerone-phosphate + Glyceraldehyde3-phosphate ⇌ D-fructose-1,6-bisphosphate  (cytosol)
   Genes: gva:HMPREF0424_0114